AGORA2 Mycobacterium abscessus 4S 0726 RA: Vitamin B6 metabolism
Organism: Mycobacterium abscessus 4S 0726 RA
8 reactions and 13 genes.
Reactions are grouped by the subsystem they have in other AGORA2 strains.

1. Erythrose 4-phosphate dehydrogenase (E4PD), EC 1.2.1.72
   D-Erythrose 4-phosphate + H2O + NAD+ <=> 4-Phospho-D-erythronate + 2 H+ + NADH  (cytoplasm)
   Genes: 1001726.3.2411.peg

2. Erythronate 4-phosphate (4per) dehydrogenase (PERD), EC 1.1.1.290
   4-Phospho-D-erythronate + NAD+ <=> H+ + NADH + 2-Oxo-3-hydroxy-4-phosphobutanoate  (cytoplasm)
   Genes: 1001726.3.2950_4.peg or 1001726.3.4093_4.peg or 1001726.3.4172_4.peg

3. O-Phospho-4-hydroxy-L-threonine:2-oxoglutarate aminotransferase (OHPBAT), EC 2.6.1.52
   L-glutamate + 2-Oxo-3-hydroxy-4-phosphobutanoate <=> 2-Oxoglutarate + O-Phospho-4-hydroxy-L-threonine  (cytoplasm)
   Genes: 1001726.3.758.peg

4. 4-Hydroxy-L-threonine synthase (4HTHRS), EC 4.2.3.1
   H2O + O-Phospho-4-hydroxy-L-threonine => 4-Hydroxy-L-threonine + phosphate  (cytoplasm)
   Genes: HJ85_RS16955

5. Pyridoxine 5-Phosphate Oxidase (PDX5PO), EC 1.4.3.5
   O2 + Pyridoxine 5-phosphate => Hydrogen peroxide + Pyridoxal 5-phosphate  (cytoplasm)
   Genes: 1001726.3.3526.peg or 1001726.3.763.peg

6. pyridoxine 5-phosphate oxidase (anaerboic (PDX5PO2), EC 1.4.3.5
   NAD+ + Pyridoxine 5-phosphate => H+ + NADH + Pyridoxal 5-phosphate  (cytoplasm)

7. Pyridoxine biosynthesis glutamine amidotransferase (PLPS), EC 2.4.2.-
   Glyceraldehyde 3-phosphate + L-glutamine + D-ribulose 5-phosphate(2-) => L-glutamate + 3 H2O + H+ + phosphate + Pyridoxal 5-phosphate  (cytoplasm)
   Genes: HJ85_RS10775 or HJ85_RS10765

8. Pyridoxamine 5-Phosphate Oxidase (PYAM5POr), EC 1.4.3.5
   H2O + O2 + Pyridoxamine 5-phosphate => Hydrogen peroxide + Ammonium + Pyridoxal 5-phosphate  (cytoplasm)
   Genes: HJ85_RS05265 or HJ85_RS19335 or HJ85_RS05950